Metabolic pathways - Blattabacterium sp. (Mastotermes darwiniensis) (part 1 of 3)
KEGG pathway bmm01100
Organism: Blattabacterium sp. (Mastotermes darwiniensis) (Prokaryotes > Bacteria > Bacteroidota > Blattabacterium)
Derived from the reference map by orthology, which does not show that the pathway is active here.
Class: Pathway map

Fatty acid biosynthesis, elongation (module M00083, complete in this genome):
1. Acetyl-[acyl-carrier protein] + Malonyl-[acyl-carrier protein] <=> Acetoacetyl-[acp]. Acetyl-[acyl-carrier protein] + Malonyl-[acyl-carrier protein] <=> Acetoacetyl-[acp] + CO2 + Acyl-carrier protein (R04355, EC 2.3.1.179). Catalysed by 3-oxoacyl-[acyl-carrier-protein] synthase II: fabF (MADAR_533).
2. Acetoacetyl-[acp] <=> (3R)-3-Hydroxybutanoyl-[acyl-carrier protein]. (3R)-3-Hydroxybutanoyl-[acyl-carrier protein] + NADP+ <=> Acetoacetyl-[acp] + NADPH + H+ (R04533, EC 1.1.1.100). Catalysed by 3-oxoacyl-[acyl-carrier protein] reductase: fabG (MADAR_548).
3. (3R)-3-Hydroxybutanoyl-[acyl-carrier protein] <=> But-2-enoyl-[acyl-carrier protein]. (3R)-3-Hydroxybutanoyl-[acyl-carrier protein] <=> But-2-enoyl-[acyl-carrier protein] + H2O (R04428, EC 4.2.1.59). Catalysed by UDP-3-O-[3-hydroxymyristoyl] N-acetylglucosamine deacetylase / 3-hydroxyacyl-[acyl-carrier-protein] dehydratase: MADAR_567.
4. But-2-enoyl-[acyl-carrier protein] <=> Butyryl-[acp]. Butyryl-[acp] + NAD+ <=> But-2-enoyl-[acyl-carrier protein] + NADH + H+ (R04429, EC 1.3.1.9). Catalysed by enoyl-[acyl-carrier protein] reductase I: fabI (MADAR_079). Alternatively: Butyryl-[acp] + NADP+ <=> But-2-enoyl-[acyl-carrier protein] + NADPH + H+ (R04430, EC 1.3.1.10). Catalysed by enoyl-[acyl-carrier protein] reductase I: fabI.
5. Butyryl-[acp] + Malonyl-[acyl-carrier protein] <=> 3-Oxohexanoyl-[acp]. Butyryl-[acp] + Malonyl-[acyl-carrier protein] <=> 3-Oxohexanoyl-[acp] + CO2 + Acyl-carrier protein (R04952, EC 2.3.1.179). Catalysed by 3-oxoacyl-[acyl-carrier-protein] synthase II: fabF.
6. 3-Oxohexanoyl-[acp] <=> (3R)-3-Hydroxyhexanoyl-[acyl-carrier protein]. (3R)-3-Hydroxyhexanoyl-[acyl-carrier protein] + NADP+ <=> 3-Oxohexanoyl-[acp] + NADPH + H+ (R04953, EC 1.1.1.100). Catalysed by 3-oxoacyl-[acyl-carrier protein] reductase: fabG.
7. (3R)-3-Hydroxyhexanoyl-[acyl-carrier protein] <=> trans-Hex-2-enoyl-[acp]. (3R)-3-Hydroxyhexanoyl-[acyl-carrier protein] <=> trans-Hex-2-enoyl-[acp] + H2O (R04954, EC 4.2.1.59). Catalysed by UDP-3-O-[3-hydroxymyristoyl] N-acetylglucosamine deacetylase / 3-hydroxyacyl-[acyl-carrier-protein] dehydratase: MADAR_567.
8. trans-Hex-2-enoyl-[acp] <=> Hexanoyl-[acp]. Hexanoyl-[acp] + NAD+ <=> trans-Hex-2-enoyl-[acp] + NADH + H+ (R04955, EC 1.3.1.9). Catalysed by enoyl-[acyl-carrier protein] reductase I: fabI. Alternatively: Hexanoyl-[acp] + NADP+ <=> trans-Hex-2-enoyl-[acp] + NADPH + H+ (R04956, EC 1.3.1.10). Catalysed by enoyl-[acyl-carrier protein] reductase I: fabI.
9. Hexanoyl-[acp] + Malonyl-[acyl-carrier protein] <=> 3-Oxooctanoyl-[acp]. Hexanoyl-[acp] + Malonyl-[acyl-carrier protein] <=> 3-Oxooctanoyl-[acp] + CO2 + Acyl-carrier protein (R04957, EC 2.3.1.179). Catalysed by 3-oxoacyl-[acyl-carrier-protein] synthase II: fabF.
10. 3-Oxooctanoyl-[acp] <=> (3R)-3-Hydroxyoctanoyl-[acyl-carrier protein]. (3R)-3-Hydroxyoctanoyl-[acyl-carrier protein] + NADP+ <=> 3-Oxooctanoyl-[acp] + NADPH + H+ (R04536, EC 1.1.1.100). Catalysed by 3-oxoacyl-[acyl-carrier protein] reductase: fabG.
11. (3R)-3-Hydroxyoctanoyl-[acyl-carrier protein] <=> trans-Oct-2-enoyl-[acp]. (3R)-3-Hydroxyoctanoyl-[acyl-carrier protein] <=> trans-Oct-2-enoyl-[acp] + H2O (R04537, EC 4.2.1.59). Catalysed by UDP-3-O-[3-hydroxymyristoyl] N-acetylglucosamine deacetylase / 3-hydroxyacyl-[acyl-carrier-protein] dehydratase: MADAR_567.
12. trans-Oct-2-enoyl-[acp] <=> Octanoyl-[acp]. Octanoyl-[acp] + NAD+ <=> trans-Oct-2-enoyl-[acp] + NADH + H+ (R04958, EC 1.3.1.9). Catalysed by enoyl-[acyl-carrier protein] reductase I: fabI. Alternatively: Octanoyl-[acp] + NADP+ <=> trans-Oct-2-enoyl-[acp] + NADPH + H+ (R04959, EC 1.3.1.10). Catalysed by enoyl-[acyl-carrier protein] reductase I: fabI.
13. Octanoyl-[acp] + Malonyl-[acyl-carrier protein] <=> 3-Oxodecanoyl-[acp]. Octanoyl-[acp] + Malonyl-[acyl-carrier protein] <=> 3-Oxodecanoyl-[acp] + CO2 + Acyl-carrier protein (R04960, EC 2.3.1.179). Catalysed by 3-oxoacyl-[acyl-carrier-protein] synthase II: fabF.
14. 3-Oxodecanoyl-[acp] <=> (3R)-3-Hydroxydecanoyl-[acyl-carrier protein]. (3R)-3-Hydroxydecanoyl-[acyl-carrier protein] + NADP+ <=> 3-Oxodecanoyl-[acp] + NADPH (R04534, EC 1.1.1.100). Catalysed by 3-oxoacyl-[acyl-carrier protein] reductase: fabG.
15. (3R)-3-Hydroxydecanoyl-[acyl-carrier protein] <=> trans-Dec-2-enoyl-[acp]. (3R)-3-Hydroxydecanoyl-[acyl-carrier protein] <=> trans-Dec-2-enoyl-[acp] + H2O (R04535, EC 4.2.1.59). Catalysed by UDP-3-O-[3-hydroxymyristoyl] N-acetylglucosamine deacetylase / 3-hydroxyacyl-[acyl-carrier-protein] dehydratase: MADAR_567.
16. trans-Dec-2-enoyl-[acp] <=> Decanoyl-[acp]. Decanoyl-[acp] + NAD+ <=> trans-Dec-2-enoyl-[acp] + NADH + H+ (R04961, EC 1.3.1.9). Catalysed by enoyl-[acyl-carrier protein] reductase I: fabI. Alternatively: Decanoyl-[acp] + NADP+ <=> trans-Dec-2-enoyl-[acp] + NADPH + H+ (R04962, EC 1.3.1.10). Catalysed by enoyl-[acyl-carrier protein] reductase I: fabI.
17. Decanoyl-[acp] + Malonyl-[acyl-carrier protein] <=> 3-Oxododecanoyl-[acp]. Decanoyl-[acp] + Malonyl-[acyl-carrier protein] <=> 3-Oxododecanoyl-[acp] + CO2 + Acyl-carrier protein (R04963, EC 2.3.1.179). Catalysed by 3-oxoacyl-[acyl-carrier-protein] synthase II: fabF.
18. 3-Oxododecanoyl-[acp] <=> (3R)-3-Hydroxydodecanoyl-[acyl-carrier protein]. (3R)-3-Hydroxydodecanoyl-[acyl-carrier protein] + NADP+ <=> 3-Oxododecanoyl-[acp] + NADPH + H+ (R04964, EC 1.1.1.100). Catalysed by 3-oxoacyl-[acyl-carrier protein] reductase: fabG.
19. (3R)-3-Hydroxydodecanoyl-[acyl-carrier protein] <=> trans-Dodec-2-enoyl-[acp]. (3R)-3-Hydroxydodecanoyl-[acyl-carrier protein] <=> trans-Dodec-2-enoyl-[acp] + H2O (R04965, EC 4.2.1.59). Catalysed by UDP-3-O-[3-hydroxymyristoyl] N-acetylglucosamine deacetylase / 3-hydroxyacyl-[acyl-carrier-protein] dehydratase: MADAR_567.
20. trans-Dodec-2-enoyl-[acp] <=> Dodecanoyl-[acyl-carrier protein]. Dodecanoyl-[acyl-carrier protein] + NAD+ <=> trans-Dodec-2-enoyl-[acp] + NADH + H+ (R04724, EC 1.3.1.9). Catalysed by enoyl-[acyl-carrier protein] reductase I: fabI. Alternatively: Dodecanoyl-[acyl-carrier protein] + NADP+ <=> trans-Dodec-2-enoyl-[acp] + NADPH + H+ (R04725, EC 1.3.1.10). Catalysed by enoyl-[acyl-carrier protein] reductase I: fabI.
21. Dodecanoyl-[acyl-carrier protein] + Malonyl-[acyl-carrier protein] <=> 3-Oxotetradecanoyl-[acp]. Dodecanoyl-[acyl-carrier protein] + Malonyl-[acyl-carrier protein] <=> 3-Oxotetradecanoyl-[acp] + CO2 + Acyl-carrier protein (R04726, EC 2.3.1.179). Catalysed by 3-oxoacyl-[acyl-carrier-protein] synthase II: fabF.
22. 3-Oxotetradecanoyl-[acp] <=> (3R)-3-Hydroxytetradecanoyl-[acyl-carrier protein]. (3R)-3-Hydroxytetradecanoyl-[acyl-carrier protein] + NADP+ <=> 3-Oxotetradecanoyl-[acp] + NADPH + H+ (R04566, EC 1.1.1.100). Catalysed by 3-oxoacyl-[acyl-carrier protein] reductase: fabG.
23. (3R)-3-Hydroxytetradecanoyl-[acyl-carrier protein] <=> trans-Tetradec-2-enoyl-[acp]. (3R)-3-Hydroxytetradecanoyl-[acyl-carrier protein] <=> trans-Tetradec-2-enoyl-[acp] + H2O (R04568, EC 4.2.1.59). Catalysed by UDP-3-O-[3-hydroxymyristoyl] N-acetylglucosamine deacetylase / 3-hydroxyacyl-[acyl-carrier-protein] dehydratase: MADAR_567.
24. trans-Tetradec-2-enoyl-[acp] <=> Tetradecanoyl-[acp]. Tetradecanoyl-[acp] + NAD+ <=> trans-Tetradec-2-enoyl-[acp] + NADH + H+ (R04966, EC 1.3.1.9). Catalysed by enoyl-[acyl-carrier protein] reductase I: fabI. Alternatively: Tetradecanoyl-[acp] + NADP+ <=> trans-Tetradec-2-enoyl-[acp] + NADPH + H+ (R04967, EC 1.3.1.10). Catalysed by enoyl-[acyl-carrier protein] reductase I: fabI.
25. Tetradecanoyl-[acp] + Malonyl-[acyl-carrier protein] <=> 3-Oxohexadecanoyl-[acp]. Tetradecanoyl-[acp] + Malonyl-[acyl-carrier protein] <=> 3-Oxohexadecanoyl-[acp] + CO2 + Acyl-carrier protein (R04968, EC 2.3.1.179). Catalysed by 3-oxoacyl-[acyl-carrier-protein] synthase II: fabF.
26. 3-Oxohexadecanoyl-[acp] <=> (3R)-3-Hydroxypalmitoyl-[acyl-carrier protein]. (3R)-3-Hydroxypalmitoyl-[acyl-carrier protein] + NADP+ <=> 3-Oxohexadecanoyl-[acp] + NADPH + H+ (R04543, EC 1.1.1.100). Catalysed by 3-oxoacyl-[acyl-carrier protein] reductase: fabG.
27. (3R)-3-Hydroxypalmitoyl-[acyl-carrier protein] <=> trans-Hexadec-2-enoyl-[acp]. (3R)-3-Hydroxypalmitoyl-[acyl-carrier protein] <=> trans-Hexadec-2-enoyl-[acp] + H2O (R04544, EC 4.2.1.59). Catalysed by UDP-3-O-[3-hydroxymyristoyl] N-acetylglucosamine deacetylase / 3-hydroxyacyl-[acyl-carrier-protein] dehydratase: MADAR_567.
28. trans-Hexadec-2-enoyl-[acp] <=> Hexadecanoyl-[acp]. Hexadecanoyl-[acp] + NAD+ <=> trans-Hexadec-2-enoyl-[acp] + NADH + H+ (R04969, EC 1.3.1.9). Catalysed by enoyl-[acyl-carrier protein] reductase I: fabI. Alternatively: Hexadecanoyl-[acp] + NADP+ <=> trans-Hexadec-2-enoyl-[acp] + NADPH + H+ (R04970, EC 1.3.1.10). Catalysed by enoyl-[acyl-carrier protein] reductase I: fabI.

Citrate cycle (TCA cycle, Krebs cycle) (module M00009, complete in this genome):
1. Acetyl-CoA + Oxaloacetate <=> Citrate. Citrate + CoA <=> Acetyl-CoA + H2O + Oxaloacetate (R00351, EC 2.3.3.1). Catalysed by citrate synthase: gltA (MADAR_261).
2. Citrate <=> Isocitrate. Citrate <=> cis-Aconitate + H2O (R01325, EC 4.2.1.3). Catalysed by aconitate hydratase A / 2-methylisocitrate dehydratase: acnA (MADAR_586). Then: Isocitrate <=> cis-Aconitate + H2O (R01900, EC 4.2.1.3). Catalysed by aconitate hydratase A / 2-methylisocitrate dehydratase: acnA. Alternatively: Citrate <=> Isocitrate (R01324, EC 4.2.1.3). Catalysed by aconitate hydratase A / 2-methylisocitrate dehydratase: acnA.
3. Isocitrate <=> 2-Oxoglutarate. Isocitrate + NADP+ <=> Oxalosuccinate + NADPH + H+ (R01899, EC 1.1.1.42). Catalysed by isocitrate dehydrogenase: icd (MADAR_343). Then: Oxalosuccinate <=> 2-Oxoglutarate + CO2 (R00268, EC 1.1.1.42). Catalysed by isocitrate dehydrogenase: icd. Alternatively: Isocitrate + NADP+ <=> 2-Oxoglutarate + CO2 + NADPH + H+ (R00267, EC 1.1.1.42). Catalysed by isocitrate dehydrogenase: icd.
4. 2-Oxoglutarate + Enzyme N6-(lipoyl)lysine => [Dihydrolipoyllysine-residue succinyltransferase] S-succinyldihydrolipoyllysine. 2-Oxoglutarate + Thiamin diphosphate <=> 3-Carboxy-1-hydroxypropyl-ThPP + CO2 (R00621, EC 1.2.4.2). Catalysed by 2-oxoglutarate dehydrogenase E1 component: sucA (MADAR_041). Then: 3-Carboxy-1-hydroxypropyl-ThPP + Enzyme N6-(lipoyl)lysine <=> [Dihydrolipoyllysine-residue succinyltransferase] S-succinyldihydrolipoyllysine + Thiamin diphosphate (R03316, EC 1.2.4.2). Catalysed by 2-oxoglutarate dehydrogenase E1 component: sucA. Alternatively: 2-Oxoglutarate + Enzyme N6-(lipoyl)lysine <=> [Dihydrolipoyllysine-residue succinyltransferase] S-succinyldihydrolipoyllysine + CO2 (R01700, EC 1.2.4.2). Catalysed by 2-oxoglutarate dehydrogenase E1 component: sucA.
5. [Dihydrolipoyllysine-residue succinyltransferase] S-succinyldihydrolipoyllysine => Succinyl-CoA + Enzyme N6-(dihydrolipoyl)lysine. Succinyl-CoA + Enzyme N6-(dihydrolipoyl)lysine <=> CoA + [Dihydrolipoyllysine-residue succinyltransferase] S-succinyldihydrolipoyllysine (R02570, EC 2.3.1.61). Catalysed by 2-oxoglutarate dehydrogenase E2 component (dihydrolipoamide succinyltransferase): sucB (MADAR_005), sucB (MADAR_042).
6. Enzyme N6-(dihydrolipoyl)lysine <=> Enzyme N6-(lipoyl)lysine. Enzyme N6-(dihydrolipoyl)lysine + NAD+ <=> Enzyme N6-(lipoyl)lysine + NADH + H+ (R07618, EC 1.8.1.4). Catalysed by dihydrolipoyl dehydrogenase: lpd (MADAR_399), lpdA (MADAR_464).
7. Succinyl-CoA <=> Succinate. ATP + Succinate + CoA <=> ADP + Orthophosphate + Succinyl-CoA (R00405, EC 6.2.1.5). Catalysed by succinyl-CoA synthetase alpha subunit: sucD (MADAR_566); succinyl-CoA synthetase beta subunit: sucC (MADAR_045).
8. Succinate <=> Fumarate. Quinone + Succinate <=> Hydroquinone + Fumarate (R02164, EC 1.3.5.1). Catalysed by succinate dehydrogenase flavoprotein subunit: sdhA (MADAR_459); succinate dehydrogenase iron-sulfur subunit: sdhB (MADAR_458); succinate dehydrogenase cytochrome b subunit: sdhC (MADAR_460).
9. Fumarate <=> (S)-Malate. (S)-Malate <=> Fumarate + H2O (R01082, EC 4.2.1.2). Catalysed by fumarate hydratase, class II: fumC (MADAR_257).
10. (S)-Malate <=> Oxaloacetate. (S)-Malate + NAD+ <=> Oxaloacetate + NADH + H+ (R00342, EC 1.1.1.37). Catalysed by malate dehydrogenase: mdh (MADAR_023).

Histidine biosynthesis, PRPP => histidine (module M00026, complete in this genome):
1. 5-Phospho-alpha-D-ribose 1-diphosphate <=> 1-(5-Phospho-D-ribosyl)-ATP. 1-(5-Phospho-D-ribosyl)-ATP + Diphosphate <=> ATP + 5-Phospho-alpha-D-ribose 1-diphosphate (R01071, EC 2.4.2.17). Catalysed by ATP phosphoribosyltransferase: hisG (MADAR_157).
2. 1-(5-Phospho-D-ribosyl)-ATP <=> Phosphoribosyl-AMP. 1-(5-Phospho-D-ribosyl)-ATP + H2O <=> Phosphoribosyl-AMP + Diphosphate (R04035, EC 3.6.1.31). Catalysed by phosphoribosyl-AMP cyclohydrolase / phosphoribosyl-ATP pyrophosphohydrolase: hisI (MADAR_164).
3. Phosphoribosyl-AMP <=> 5-(5-Phospho-D-ribosylaminoformimino)-1-(5-phosphoribosyl)-imidazole-4-carboxamide. Phosphoribosyl-AMP + H2O <=> 5-(5-Phospho-D-ribosylaminoformimino)-1-(5-phosphoribosyl)-imidazole-4-carboxamide (R04037, EC 3.5.4.19). Catalysed by phosphoribosyl-AMP cyclohydrolase / phosphoribosyl-ATP pyrophosphohydrolase: hisI.
4. 5-(5-Phospho-D-ribosylaminoformimino)-1-(5-phosphoribosyl)-imidazole-4-carboxamide <=> N-(5'-Phospho-D-1'-ribulosylformimino)-5-amino-1-(5''-phospho-D-ribosyl)-4-imidazolecarboxamide (R04640, EC 5.3.1.16). Catalysed by phosphoribosylformimino-5-aminoimidazole carboxamide ribotide isomerase: hisA (MADAR_162).
5. N-(5'-Phospho-D-1'-ribulosylformimino)-5-amino-1-(5''-phospho-D-ribosyl)-4-imidazolecarboxamide <=> D-erythro-1-(Imidazol-4-yl)glycerol 3-phosphate. N-(5'-Phospho-D-1'-ribulosylformimino)-5-amino-1-(5''-phospho-D-ribosyl)-4-imidazolecarboxamide + L-Glutamine <=> D-erythro-1-(Imidazol-4-yl)glycerol 3-phosphate + 1-(5'-Phosphoribosyl)-5-amino-4-imidazolecarboxamide + L-Glutamate (R04558, EC 4.3.2.10). Catalysed by imidazole glycerol-phosphate synthase subunit HisF: hisF (MADAR_163); imidazole glycerol-phosphate synthase subunit HisH: hisH (MADAR_161).
6. D-erythro-1-(Imidazol-4-yl)glycerol 3-phosphate <=> 3-(Imidazol-4-yl)-2-oxopropyl phosphate. D-erythro-1-(Imidazol-4-yl)glycerol 3-phosphate <=> 3-(Imidazol-4-yl)-2-oxopropyl phosphate + H2O (R03457, EC 4.2.1.19). Catalysed by imidazoleglycerol-phosphate dehydratase / histidinol-phosphatase: hisB (MADAR_160).
7. 3-(Imidazol-4-yl)-2-oxopropyl phosphate <=> L-Histidinol phosphate. L-Histidinol phosphate + 2-Oxoglutarate <=> 3-(Imidazol-4-yl)-2-oxopropyl phosphate + L-Glutamate (R03243, EC 2.6.1.9). Catalysed by histidinol-phosphate aminotransferase: hisC (MADAR_159).
8. L-Histidinol phosphate <=> L-Histidinol. L-Histidinol phosphate + H2O <=> L-Histidinol + Orthophosphate (R03013, EC 3.1.3.15). Catalysed by imidazoleglycerol-phosphate dehydratase / histidinol-phosphatase: hisB.
9. L-Histidinol <=> L-Histidinal. L-Histidinol + NAD+ <=> L-Histidinal + NADH + H+ (R03012, EC 1.1.1.23). Catalysed by histidinol dehydrogenase: hisD (MADAR_158).
10. L-Histidinal <=> L-Histidine. L-Histidinal + H2O + NAD+ <=> L-Histidine + NADH + H+ (R01163, EC 1.1.1.23). Catalysed by histidinol dehydrogenase: hisD.

Deoxyribonucleotide biosynthesis, ADP/GDP/CDP/UDP => dATP/dGTP/dCTP/dUTP (module M00053, complete in this genome):
1. ADP <=> dADP. dADP + Thioredoxin disulfide + H2O <=> Thioredoxin + ADP (R02017, EC 1.17.4.1). Catalysed by ribonucleoside-diphosphate reductase alpha chain: nrdA (MADAR_305); ribonucleoside-diphosphate reductase beta chain: nrdF (MADAR_p004).
2. dADP <=> dATP. ATP + dADP <=> ADP + dATP (R01137, EC 2.7.4.6). Catalysed by nucleoside-diphosphate kinase: ndk (MADAR_177).
3. New starting compound: GDP <=> dGDP. dGDP + Thioredoxin disulfide + H2O <=> GDP + Thioredoxin (R02019, EC 1.17.4.1). Catalysed by ribonucleoside-diphosphate reductase alpha chain: nrdA; ribonucleoside-diphosphate reductase beta chain: nrdF.
4. dGDP <=> dGTP. ATP + dGDP <=> ADP + dGTP (R01857, EC 2.7.4.6). Catalysed by nucleoside-diphosphate kinase: ndk.
5. New starting compound: CDP <=> dCDP. dCDP + Thioredoxin disulfide + H2O <=> Thioredoxin + CDP (R02024, EC 1.17.4.1). Catalysed by ribonucleoside-diphosphate reductase alpha chain: nrdA; ribonucleoside-diphosphate reductase beta chain: nrdF.
6. dCDP <=> dCTP. ATP + dCDP <=> ADP + dCTP (R02326, EC 2.7.4.6). Catalysed by nucleoside-diphosphate kinase: ndk.
7. New starting compound: UDP <=> dUDP. dUDP + Thioredoxin disulfide + H2O <=> Thioredoxin + UDP (R02018, EC 1.17.4.1). Catalysed by ribonucleoside-diphosphate reductase alpha chain: nrdA; ribonucleoside-diphosphate reductase beta chain: nrdF.
8. dUDP <=> dUTP. ATP + dUDP <=> ADP + dUTP (R02331, EC 2.7.4.6). Catalysed by nucleoside-diphosphate kinase: ndk.

Gluconeogenesis, oxaloacetate => fructose-6P (module M00003, complete in this genome):
1. Oxaloacetate <=> Phosphoenolpyruvate. ATP + Oxaloacetate <=> ADP + Phosphoenolpyruvate + CO2 (R00341, EC 4.1.1.49). Catalysed by phosphoenolpyruvate carboxykinase (ATP): pck (MADAR_535).
2. Phosphoenolpyruvate <=> 2-Phospho-D-glycerate. 2-Phospho-D-glycerate <=> Phosphoenolpyruvate + H2O (R00658, EC 4.2.1.11). Catalysed by enolase 1/2/3: eno (MADAR_351).
3. 2-Phospho-D-glycerate <=> 3-Phospho-D-glycerate (R01518, EC 5.4.2.12). Catalysed by 2,3-bisphosphoglycerate-independent phosphoglycerate mutase: pgm (MADAR_384).
4. 3-Phospho-D-glycerate <=> 3-Phospho-D-glyceroyl phosphate. ATP + 3-Phospho-D-glycerate <=> ADP + 3-Phospho-D-glyceroyl phosphate (R01512, EC 2.7.2.3). Catalysed by phosphoglycerate kinase: pgk (MADAR_323).
5. 3-Phospho-D-glyceroyl phosphate <=> D-Glyceraldehyde 3-phosphate. D-Glyceraldehyde 3-phosphate + Orthophosphate + NAD+ <=> 3-Phospho-D-glyceroyl phosphate + NADH + H+ (R01061, EC 1.2.1.12). Catalysed by glyceraldehyde 3-phosphate dehydrogenase (phosphorylating): gapA (MADAR_562).
6. D-Glyceraldehyde 3-phosphate <=> Glycerone phosphate (R01015, EC 5.3.1.1). Catalysed by triosephosphate isomerase (TIM): tpiA (MADAR_508).
7. Glycerone phosphate + D-Glyceraldehyde 3-phosphate <=> D-Fructose 1,6-bisphosphate. D-Fructose 1,6-bisphosphate <=> Glycerone phosphate + D-Glyceraldehyde 3-phosphate (R01068, EC 4.1.2.13). Catalysed by fructose-bisphosphate aldolase, class II: fbaA (MADAR_200).
8. D-Fructose 1,6-bisphosphate <=> D-Fructose 6-phosphate. D-Fructose 1,6-bisphosphate + H2O <=> D-Fructose 6-phosphate + Orthophosphate (R00762, EC 3.1.3.11). Catalysed by fructose-1,6-bisphosphatase I: fbp (MADAR_231).

Guanine ribonucleotide biosynthesis, IMP => GDP,GTP (module M00050, complete in this genome):
1. IMP <=> Xanthosine 5'-phosphate. IMP + NAD+ + H2O <=> Xanthosine 5'-phosphate + NADH + H+ (R01130, EC 1.1.1.205). Catalysed by IMP dehydrogenase: guaB (MADAR_452).
2. Xanthosine 5'-phosphate <=> GMP. ATP + Xanthosine 5'-phosphate + Ammonia <=> AMP + Diphosphate + GMP (R01230, EC 6.3.5.2). Catalysed by GMP synthase (glutamine-hydrolysing): guaA (MADAR_202). Alternatively: ATP + Xanthosine 5'-phosphate + L-Glutamine + H2O <=> AMP + Diphosphate + GMP + L-Glutamate (R01231, EC 6.3.5.2). Catalysed by GMP synthase (glutamine-hydrolysing): guaA.
3. GMP <=> GDP. ATP + GMP <=> ADP + GDP (R00332, EC 2.7.4.8). Catalysed by guanylate kinase: gmk (MADAR_319).
4. GDP <=> GTP. ATP + GDP <=> ADP + GTP (R00330, EC 2.7.4.6). Catalysed by nucleoside-diphosphate kinase: ndk.

Pyrimidine ribonucleotide biosynthesis, UMP => UDP/UTP,CDP/CTP (module M00052, complete in this genome):
1. UMP <=> UDP. ATP + UMP <=> ADP + UDP (R00158, EC 2.7.4.22). Catalysed by uridylate kinase: pyrH (MADAR_492).
2. UDP <=> UTP. ATP + UDP <=> ADP + UTP (R00156, EC 2.7.4.6). Catalysed by nucleoside-diphosphate kinase: ndk.
3. UTP <=> CTP. ATP + UTP + Ammonia <=> ADP + Orthophosphate + CTP (R00571, EC 6.3.4.2). Catalysed by CTP synthase: pyrG (MADAR_395). Alternatively: ATP + UTP + L-Glutamine + H2O <=> ADP + Orthophosphate + CTP + L-Glutamate (R00573, EC 6.3.4.2). Catalysed by CTP synthase: pyrG.
4. CTP <=> CDP. ATP + CDP <=> ADP + CTP (R00570, EC 2.7.4.6). Catalysed by nucleoside-diphosphate kinase: ndk.

Pentose phosphate pathway, non-oxidative phase, fructose-6P => ribose-5P (module M00007, complete in this genome):
1. D-Fructose 6-phosphate + D-Glyceraldehyde 3-phosphate <=> D-Erythrose 4-phosphate + D-Xylulose 5-phosphate (R01067, EC 2.2.1.1). Catalysed by transketolase: tktB (MADAR_134), dxs (MADAR_135).
2. D-Erythrose 4-phosphate + D-Fructose 6-phosphate <=> Sedoheptulose 7-phosphate + D-Glyceraldehyde 3-phosphate. Sedoheptulose 7-phosphate + D-Glyceraldehyde 3-phosphate <=> D-Erythrose 4-phosphate + D-Fructose 6-phosphate (R08575, EC 2.2.1.2). Catalysed by transaldolase: fsaB (MADAR_400).
3. Sedoheptulose 7-phosphate + D-Glyceraldehyde 3-phosphate <=> D-Ribose 5-phosphate + D-Xylulose 5-phosphate (R01641, EC 2.2.1.1). Catalysed by transketolase: tktB, dxs.
4. D-Xylulose 5-phosphate <=> D-Ribulose 5-phosphate. D-Ribulose 5-phosphate <=> D-Xylulose 5-phosphate (R01529, EC 5.1.3.1). Catalysed by ribulose-phosphate 3-epimerase: rpe (MADAR_080).
5. D-Ribulose 5-phosphate <=> D-Ribose 5-phosphate. D-Ribose 5-phosphate <=> D-Ribulose 5-phosphate (R01056, EC 5.3.1.6). Catalysed by ribose 5-phosphate isomerase B: rpiB (MADAR_322).

Adenine ribonucleotide biosynthesis, IMP => ADP,ATP (module M00049, complete in this genome):
1. IMP <=> N6-(1,2-Dicarboxyethyl)-AMP. GTP + IMP + L-Aspartate <=> GDP + Orthophosphate + N6-(1,2-Dicarboxyethyl)-AMP (R01135, EC 6.3.4.4). Catalysed by adenylosuccinate synthase: purA (MADAR_212).
2. N6-(1,2-Dicarboxyethyl)-AMP <=> AMP. N6-(1,2-Dicarboxyethyl)-AMP <=> Fumarate + AMP (R01083, EC 4.3.2.2). Catalysed by adenylosuccinate lyase: purB (MADAR_211).
3. AMP <=> ADP. ATP + AMP <=> 2 ADP (R00127, EC 2.7.4.3). Catalysed by adenylate kinase: adk (MADAR_398).
4. ADP <=> ATP. ATP + NDP <=> ADP + Nucleoside triphosphate (R00331, EC 2.7.4.6). Catalysed by nucleoside-diphosphate kinase: ndk.

Glycine cleavage system (module M00621, complete in this genome):
1. Glycine + Lipoylprotein <=> [Protein]-S8-aminomethyldihydrolipoyllysine + CO2 (R03425, EC 1.4.4.2). Catalysed by glycine cleavage system P protein (glycine dehydrogenase): gcvP (MADAR_024).
2. [Protein]-S8-aminomethyldihydrolipoyllysine + Tetrahydrofolate <=> Dihydrolipoylprotein + 5,10-Methylenetetrahydrofolate + Ammonia (R04125, EC 2.1.2.10). Catalysed by glycine cleavage system T protein (aminomethyltransferase): gcvT (MADAR_425).
3. Dihydrolipoylprotein <=> Lipoylprotein. Dihydrolipoylprotein + NAD+ <=> Lipoylprotein + NADH + H+ (R03815, EC 1.8.1.4). Catalysed by dihydrolipoyl dehydrogenase: lpd, lpdA.
4. From the substrate of step 2: Glycine + Tetrahydrofolate <=> Ammonia + 5,10-Methylenetetrahydrofolate. Glycine + Tetrahydrofolate + NAD+ <=> 5,10-Methylenetetrahydrofolate + Ammonia + CO2 + NADH + H+ (R01221, EC 1.4.1.27). Catalysed by glycine cleavage system P protein (glycine dehydrogenase): gcvP; dihydrolipoyl dehydrogenase: lpd, lpdA; glycine cleavage system T protein (aminomethyltransferase): gcvT; glycine cleavage system H protein: gcvH (MADAR_149).

Fatty acid biosynthesis, initiation (module M00082, complete in this genome):
1. Acetyl-CoA <=> Malonyl-CoA. ATP + Acetyl-CoA + HCO3- <=> ADP + Orthophosphate + Malonyl-CoA (R00742, EC 6.4.1.2). Catalysed by acetyl-CoA carboxylase, biotin carboxylase subunit: accC (MADAR_238); acetyl-CoA carboxylase carboxyl transferase subunit alpha: accA (MADAR_457); acetyl-CoA carboxylase carboxyl transferase subunit beta: accD (MADAR_201); acetyl-CoA carboxylase biotin carboxyl carrier protein: accB (MADAR_237).
2. Malonyl-CoA <=> Malonyl-[acyl-carrier protein]. Malonyl-CoA + Acyl-carrier protein <=> CoA + Malonyl-[acyl-carrier protein] (R01626, EC 2.3.1.39). Catalysed by [acyl-carrier-protein] S-malonyltransferase: fabD (MADAR_259).
3. From the substrate of step 1: Acetyl-CoA <=> Acetyl-[acyl-carrier protein]. Reaction R01624. No gene is listed for this step.
4. Acetyl-[acyl-carrier protein] + Malonyl-[acyl-carrier protein] <=> Acetoacetyl-[acp]. Reaction R04355 (fabF), as in step 1 of module M00083.
  Alternative to steps 3-4: Acetyl-CoA + Malonyl-[acyl-carrier protein] <=> Acetoacetyl-[acp]. Acetyl-CoA + Malonyl-[acyl-carrier protein] <=> Acetoacetyl-[acp] + CoA + CO2 (R10707, EC 2.3.1.180). Catalysed by 3-oxoacyl-[acyl-carrier-protein] synthase III: fabH (MADAR_501).

Lipoic acid biosynthesis, plants and bacteria, octanoyl-ACP => dihydrolipoyl-E2/H (module M00881, complete in this genome):
1. Octanoyl-[acp] <=> [Lipoyl-carrier protein E2]-N6-octanoyl-L-lysine. Octanoyl-[acp] + Lipoyl-carrier protein E2 <=> [Lipoyl-carrier protein E2]-N6-octanoyl-L-lysine + Acyl-carrier protein (R12427, EC 2.3.1.181). Catalysed by lipoyl(octanoyl) transferase: lipB (MADAR_084).
2. [Lipoyl-carrier protein E2]-N6-octanoyl-L-lysine <=> Enzyme N6-(dihydrolipoyl)lysine. [Lipoyl-carrier protein E2]-N6-octanoyl-L-lysine + [Fe-S] cluster scaffold protein carrying a [4Fe-4S]2+ cluster + 2 S-Adenosyl-L-methionine + 2 Reduced [2Fe-2S] ferredoxin + 8 H+ <=> Enzyme N6-(dihydrolipoyl)lysine + [Fe-S] cluster scaffold protein + 2 Hydrogen sulfide + 4 Fe2+ + 2 L-Methionine + 2 5'-Deoxyadenosine + 2 Oxidized [2Fe-2S] ferredoxin (R12423, EC 2.8.1.8). Catalysed by lipoyl synthase: lipA (MADAR_198).
3. From the substrate of step 1: Octanoyl-[acp] <=> [Glycine cleavage system H]-N6-octanoyl-L-lysine. Octanoyl-[acp] + Glycine cleavage system H <=> [Glycine cleavage system H]-N6-octanoyl-L-lysine + Acyl-carrier protein (R12428, EC 2.3.1.181). Catalysed by lipoyl(octanoyl) transferase: lipB.
4. [Glycine cleavage system H]-N6-octanoyl-L-lysine <=> Dihydrolipoylprotein. [Glycine cleavage system H]-N6-octanoyl-L-lysine + [Fe-S] cluster scaffold protein carrying a [4Fe-4S]2+ cluster + 2 S-Adenosyl-L-methionine + 2 Reduced [2Fe-2S] ferredoxin + 8 H+ <=> Dihydrolipoylprotein + [Fe-S] cluster scaffold protein + 2 Hydrogen sulfide + 4 Fe2+ + 2 L-Methionine + 2 5'-Deoxyadenosine + 2 Oxidized [2Fe-2S] ferredoxin (R12424, EC 2.8.1.8). Catalysed by lipoyl synthase: lipA.

Phosphatidylethanolamine (PE) biosynthesis, PA => PS => PE (module M00093, complete in this genome):
1. Phosphatidate <=> CDP-diacylglycerol. CTP + Phosphatidate <=> Diphosphate + CDP-diacylglycerol (R01799, EC 2.7.7.41). Catalysed by phosphatidate cytidylyltransferase: cdsA (MADAR_391).
2. CDP-diacylglycerol <=> Phosphatidylserine. CDP-diacylglycerol + L-Serine <=> CMP + Phosphatidylserine (R01800, EC 2.7.8.8). Catalysed by CDP-diacylglycerol---serine O-phosphatidyltransferase: pssA (MADAR_253).
3. Phosphatidylserine <=> Phosphatidylethanolamine. Phosphatidylserine <=> Phosphatidylethanolamine + CO2 (R02055, EC 4.1.1.65). Catalysed by phosphatidylserine decarboxylase: psd (MADAR_390).

Cysteine biosynthesis, serine => cysteine (module M00021, complete in this genome):
1. L-Serine <=> O-Acetyl-L-serine. L-Serine + Acetyl-CoA <=> O-Acetyl-L-serine + CoA (R00586, EC 2.3.1.30). Catalysed by serine O-acetyltransferase: cysE (MADAR_339).
2. O-Acetyl-L-serine + Hydrogen sulfide <=> L-Cysteine. O-Acetyl-L-serine + Hydrogen sulfide <=> L-Cysteine + Acetate (R00897, EC 2.5.1.47). Catalysed by cysteine synthase: cysK (MADAR_338).

Tetrahydrofolate biosynthesis, GTP => THF (module M00126, partly present):
1. GTP <=> Formamidopyrimidine nucleoside triphosphate. GTP + H2O <=> Formamidopyrimidine nucleoside triphosphate (R00428, EC 3.5.4.16). Catalysed by GTP cyclohydrolase IA: folE (MADAR_285).
2. Formamidopyrimidine nucleoside triphosphate <=> 2,5-Diaminopyrimidine nucleoside triphosphate. Formamidopyrimidine nucleoside triphosphate + H2O <=> 2,5-Diaminopyrimidine nucleoside triphosphate + Formate (R05046, EC 3.5.4.16). Catalysed by GTP cyclohydrolase IA: folE.
3. 2,5-Diaminopyrimidine nucleoside triphosphate <=> 2,5-Diamino-6-(5'-triphosphoryl-3',4'-trihydroxy-2'-oxopentyl)-amino-4-oxopyrimidine (R05048, EC 3.5.4.16). Catalysed by GTP cyclohydrolase IA: folE.
4. 2,5-Diamino-6-(5'-triphosphoryl-3',4'-trihydroxy-2'-oxopentyl)-amino-4-oxopyrimidine <=> 7,8-Dihydroneopterin 3'-triphosphate. 7,8-Dihydroneopterin 3'-triphosphate + H2O <=> 2,5-Diamino-6-(5'-triphosphoryl-3',4'-trihydroxy-2'-oxopentyl)-amino-4-oxopyrimidine (R04639, EC 3.5.4.16). Catalysed by GTP cyclohydrolase IA: folE.
5. 7,8-Dihydroneopterin 3'-triphosphate <=> Dihydroneopterin phosphate. Reaction R04638. No gene is listed for this step.
6. Dihydroneopterin phosphate <=> 7,8-Dihydroneopterin. Reaction R04621. No gene is listed for this step.
7. 7,8-Dihydroneopterin <=> 6-(Hydroxymethyl)-7,8-dihydropterin. 7,8-Dihydroneopterin <=> Glycolaldehyde + 6-(Hydroxymethyl)-7,8-dihydropterin (R03504, EC 4.1.2.25). Catalysed by 7,8-dihydroneopterin aldolase/epimerase/oxygenase: folB (MADAR_325).
8. 6-(Hydroxymethyl)-7,8-dihydropterin <=> 6-Hydroxymethyl-7,8-dihydropterin diphosphate. Reaction R03503. No gene is listed for this step.
